One subsystem of AGORA2 Streptococcus sanguinis SK355, a genome-scale metabolic model of Streptococcus sanguinis SK355, version 2.01: 7 reactions and 22 genes.

- 3,4-Dihydroxymandelaldehyde + H+ + NADH ⇌ 3,4-Dihydroxyphenylethyleneglycol + NAD+ in the cytosol. 3, 4-Dihydroxyphenylethyleneglycol:NAD+ Oxidoreductase (EC 1.1.1.1), encoded by HMPREF9389_RS06050 or WP_002928916.1 or HMPREF9389_RS10820 or WP_002929448.1 or HMPREF9389_RS08130 or HMPREF9389_RS04045. Rhea 31150; KEGG R04880; MetaNetX MNXR94833.
- NAD+ + Prephenate → 3-(4-hydroxyphenyl)pyruvate + CO2 + NADH in the cytosol. prephenate dehydrogenase (EC 1.3.1.12), encoded by 888816.3.1939_15.peg. MetaNetX MNXR4402.
- 2 3-(4-hydroxyphenyl)pyruvate + O2 → 2 4-hydroxyphenylacetate + 2 CO2 in the cytosol. 4-Hydroxyphenylpyruvate:oxygen oxidoreductase (decarboxylating), encoded by WP_002929203.1 or HMPREF9389_RS06670.
- 2-Oxoglutarate + L-tyrosine ⇌ 3-(4-hydroxyphenyl)pyruvate + L-glutamate in the cytosol. Tyrosine Transaminase (EC 2.6.1.1, 2.6.1.5, 2.6.1.57, 2.6.1.9), encoded by 888816.3.1827_21.peg or 888816.3.1870_21.peg or 888816.3.1921_20.peg or 888816.3.2176_21.peg or 888816.3.561_18.peg. KEGG R00734; MetaNetX MNXR105000.
- NADP+ + Prephenate → 3-(4-hydroxyphenyl)pyruvate + CO2 + NADPH in the cytosol. PrephenateNADP+ oxidoreductase(decarboxylating) (EC 1.3.1.13), encoded by HMPREF9389_RS01620 or WP_002930912.1. MetaNetX MNXR4403.
- ATP + H+ + Protein tyrosine ⇌ Protein Tyrosine Phosphate + ADP in the cytosol. ATP:[protein]-L-tyrosine O-phosphotransferase (receptor-type), encoded by WP_002928595.1 or HMPREF9389_RS08510 or WP_002929451.1 or WP_002928200.1 or HMPREF9389_RS00670.
- S-Adenosyl-L-methionine + Tyramine → N-methyltyraminium + S-Adenosyl-L-homocysteine + H+ in the cytosol. Catechol O-Methyltransferase (EC 2.1.1.6), encoded by HMPREF9389_RS06275. MetaNetX MNXR7608.

Subsystem: Tyrosine metabolism